One subsystem of AGORA2 Streptococcus mutans N66, a genome-scale metabolic model of Streptococcus mutans N66, version 2.01: 4 reactions and 8 genes.

reaction | equation | compartment | EC | gene rule | PMID
CDP-3,6-dideoxy-D-glucose 2-epimerase | CDP-3,6-dideoxy-D-glucose <-> CDP-3,6-dideoxy-D-mannose | cytosol | - | wecB [WP_002263104.1] or SMU76_RS05310 | -
Glucose-1-Phosphate Thymidylyltransferase | dTTP + D-Glucose 1-phosphate + H+ -> dTDP-glucose(2-) + Diphosphate | cytosol | 2.7.7.24 | SMU76_RS05215 or rfbA [WP_002263084.1] | -
DTDPglucose 4, 6-Dehydratase | dTDP-glucose(2-) -> dTDP-4-dehydro-6-deoxy-alpha-D-glucose(2-) + H2O | cytosol | 4.2.1.46 | SMU76_RS05225 or WP_002263087.1 | -
ATP:D-ribose-5-phosphate 1-phosphotransferase | ATP + alpha-D-Ribose 5-phosphate <-> ADP + H+ + D-Ribose 1,5-bisphosphate | cytosol | - | SMU76_RS06440 or WP_002262254.1 | -

Subsystem: Nucleotide sugar metabolism